Glycerolipid metabolism in Levilactobacillus brevis
Subsystem of Lactobacillus brevis (jmcamza/biotech-strains-gems), a genome-scale metabolic model of Levilactobacillus brevis. It holds 4 reactions and 6 genes.
The model file names no subsystems; reactions are grouped by the subsystem or pathway that their identifiers have in BiGG, VMH, KEGG or MetaCyc, so a group may be only a fragment of its pathway.

- D-Glyceraldehyde + H+ + NADPH → Glycerol + NADP+ in the cytosol. Alcohol dehydrogenase  glycerol  NADP (EC 1.1.1.72), encoded by WP_065201025.1.
- Glycerol → H2O + 3-Hydroxypropanal in the cytosol. Glycerol dehydratase (EC 4.2.1.30), encoded by DQN51_RS08455 and DQN51_RS08465 and DQN51_RS08460.
- ATP + Dihydroxyacetone → ADP + Dihydroxyacetone phosphate + H+ in the cytosol. Dihydroxyacetone kinase (EC 2.7.1.29), encoded by WP_039105320.1.
- D-Glyceraldehyde + H2O + NAD+ → (R)-Glycerate + 2 H+ + NADH in the cytosol. D-Glyceraldehyde dehydrogenase (EC 1.2.1.3), encoded by WP_065201065.1.

Genes: WP_065201025.1, WP_039105320.1, WP_065201065.1, DQN51_RS08455, DQN51_RS08465, DQN51_RS08460